One subsystem of Lactobacillus diolivorans DSM 14421 (Tjmoutinho/Lactobacillus), a genome-scale metabolic model of Lentilactobacillus diolivorans DSM 14421: 10 reactions and 10 genes.
The model file names no subsystems; reactions are grouped by the subsystem or pathway that their identifiers have in BiGG, VMH, KEGG or MetaCyc, so a group may be only a fragment of its pathway.

- ATP + 4--cytidine5-diphospho-2-C-methyl-D-erythritol <-> ADP + H+ + 2-phospho-4--cytidine5-diphospho-2-C-methyl-D-erythritol in the cytosol. ATP:4-(Cytidine 5'-diphospho)-2-C-methyl-D-erythritol 2-phosphotransferase (EC 2.7.1.148), encoded by 1423739_._3_._peg_._2172.
- ATP + Mevalonic acid <-> ADP + H+ + 5-phosphomevalonate in the cytosol. ATP:(R)-mevalonate 5-phosphotransferase (EC 2.7.1.36), encoded by 1423739_._3_._peg_._1275 or (1423739_._3_._peg_._2876 or 1423739_._3_._peg_._348).
- ATP + H+ + 5-phosphomevalonate <-> ADP + 5-diphosphomevalonate in the cytosol. ATP:(R)-5-phosphomevalonate phosphotransferase (EC 2.7.4.2), encoded by 1423739_._3_._peg_._1277.
- ATP + 5-diphosphomevalonate -> ADP + Phosphate + CO2 + Isopentenyldiphosphate in the cytosol. ATP:(R)-5-diphosphomevalonate carboxy-lyase (adding ATP; isopentenyl-diphosphate-forming) (EC 4.1.1.33), encoded by 1423739_._3_._peg_._1276.
- Isopentenyldiphosphate <-> DMAPP in the cytosol. Isopentenyl-diphosphate delta3-delta2-isomerase (EC 5.3.3.2), encoded by 1423739_._3_._peg_._1278.
- Isopentenyldiphosphate + DMAPP -> PPi + H+ + Geranyldiphosphate in the cytosol. Dimethylallyl-diphosphate:isopentenyl-diphosphate (EC 2.5.1.1), encoded by 1423739_._3_._peg_._1202.
- Isopentenyldiphosphate + Geranyldiphosphate -> PPi + H+ + Farnesyldiphosphate in the cytosol. Geranyl-diphosphate:isopentenyl-diphosphate geranyltrans-transferase (EC 2.5.1.10), encoded by 1423739_._3_._peg_._1202 or 1423739_._3_._peg_._1202.
- 8 Isopentenyldiphosphate + Farnesyldiphosphate <-> 8 PPi + 8 H+ + Bactoprenyl diphosphate in the cytosol. Undecaprenyl diphosphate synthase (EC 2.5.1.31), encoded by 1423739_._3_._peg_._2226.
- 3 Isopentenyldiphosphate + Farnesyldiphosphate -> 3 PPi + 3 H+ + all-trans-Hexaprenyl diphosphate in the cytosol. (2E,6E)-farnesyl-diphosphate:isopentenyl-diphosphate farnesyltranstransferase (adding 3 isopentenyl units) (EC 2.5.1.83), no gene assigned.
- 2 NAD + CoA + Mevalonic acid <-> 2 NADH + 2 H+ + HMG-CoA in the cytosol. (R)-Mevalonate:NAD+ oxidoreductase (CoA-acetylating) (EC 1.1.1.88), encoded by 1423739_._3_._peg_._2161.

Subsystem: Terpenoid backbone biosynthesis